A KEGG organism pathway
Organism: Mycobacterium marinum E11 (Prokaryotes > Bacteria > Actinomycetota > Mycobacterium)
Projected from a reference pathway through KEGG orthologs, so not all of it need apply to this organism.
Only part of this genome's gene assignments is listed here.

[Genes]
MMARE11_43850: ATP dependent DNA ligase [K01971; EC 6.5.1.1]
MMARE11_43870: conserved hypothetical protein [K10979]

The pathway described above: Non-homologous end-joining - Mycobacterium marinum E11
KEGG pathway mmae03450
Class: Genetic Information Processing > Replication and repair
